One subsystem of 657317.3 (emmamglass/Bacterial_Pathogens_GENRE_Database), a genome-scale metabolic model of Agathobacter rectalis M104/1: 20 reactions and 24 genes.
The model file names no subsystems; reactions are grouped by the subsystem or pathway that their identifiers have in BiGG, VMH, KEGG or MetaCyc, so a group may be only a fragment of its pathway.
Identifiers like era:ERE_07200 are KEGG genes, often of other species, which seem to stand in for this genome's matching genes.

1. alpha-L-arabinan arabinofuranohydrolase, EC 3.2.1.55
   H2O -> alpha-L-Arabinose  (cytosol)
   Genes: era:ERE_07200 or bvu:BVU_0032 or ppsc:EHS13_32125

2. rxn07474, EC 2.6.1.87, 2.6.1.92
   UDP-L-Ara4O + L-Glutamate <-> UDP-L-Ara4N + 2-Oxoglutarate  (cytosol)
   Genes: ded:DHBDCA_p2675

3. [1,4-(N-Acetyl-beta-D-glucosaminyl)]n glycanohydrolase, EC 3.2.1.14
   H2O <-> N-Acetyl-D-glucosaminide  (cytosol)
   Genes: scl:sce6074 or vct:JV59_17265

4. [1,4-(N-Acetyl-beta-D-glucosaminyl)]n glycanohydrolase, EC 3.2.1.14
   H2O -> N-Acetyl-beta-D-glucosamine  (cytosol)
   Genes: scl:sce6074 or vct:JV59_17265

5. chitobiose N-acetylglucosaminohydrolase, EC 3.2.1.52
   H2O + Chitobiose <-> 2 N-Acetyl-beta-D-glucosamine  (cytosol)
   Genes: era:ERE_09080 or abra:BN85314460 or aaxa:NCTC10138_00181

6. Protein-N(pai)-phosphohistidine:sugar N(pai)-phosphotransferase, EC 2.7.1.69
   N-Acetyl-beta-D-glucosamine + Protein N-pros-phosphohistidine <-> N-Acetyl-D-glucosamine 6-phosphate + Protein histidine  (cytosol)
   Genes: era:ERE_10620

7. N-Acetyl-D-glucosamine-6-phosphate amidohydrolase, EC 3.5.1.25
   H2O + N-Acetyl-D-glucosamine 6-phosphate <-> Acetate + D-Glucosamine phosphate  (cytosol)
   Genes: era:ERE_10640

8. Chitin Amidohydrolase, EC 3.5.1.41
   Chitin + H2O <-> Chitosan + Acetate + H+  (cytosol)
   Genes: btk:BT9727_1808

9. Glucosamine-Phosphate N-Acetyltransferase, EC 2.3.1.4
   Acetyl-CoA + D-Glucosamine phosphate -> N-Acetyl-D-glucosamine 6-phosphate + CoA + H+  (cytosol)
   Genes: nid:NPIRD3C_1736

10. D-Glucosamine-6-Phosphate Aminohydrolase (Ketol Isomerizing), EC 3.5.99.6
   H2O + D-Glucosamine phosphate <-> NH3 + 6-O-phosphonato-beta-D-fructofuranose  (cytosol)
   Genes: era:ERE_10650

11. Phosphoglucosamine Mutase, EC 5.4.2.10
   D-Glucosamine phosphate <-> D-Glucosamine1-phosphate  (cytosol)
   Genes: era:ERE_09060

12. Glucosamine-1-Phosphate N-Acetyltransferase, EC 2.3.1.157
   D-Glucosamine1-phosphate + Acetyl-CoA -> CoA + H+ + N-Acetyl-D-glucosamine1-phosphate  (cytosol)
   Genes: deh:cbdbA499

13. Udp-N-Acetylglucosamine Diphosphorylase, EC 2.7.7.23
   N-Acetyl-D-glucosamine1-phosphate + UTP <-> PPi + UDP-N-acetylglucosamine  (cytosol)
   Genes: deh:cbdbA499 or era:ERE_08640

14. Phosphoenolpyruvate:Udp-N-Acetyl-D-Glucosamine 1-Carboxyvinyl-Transferase, EC 2.5.1.7
   UDP-N-acetylglucosamine + Phosphoenolpyruvate -> UDP-N-acetylglucosamine enolpyruvate + Phosphate  (cytosol)
   Genes: nbe:Back2_03000 or ars:ADJ73_13175 or ere:EUBREC_0461 or sox:TM7x_02965

15. UDP-N-acetylmuramate:NADP+ oxidoreductase, EC 1.1.1.158, 1.3.1.98
   NADP + UDP-MurNAc <-> NADPH + H+ + UDP-N-acetylglucosamine enolpyruvate  (cytosol)
   Genes: era:ERE_22910

16. UDP-N-acetylmuramate:NADP+ oxidoreductase, EC 1.1.1.158, 1.3.1.98
   UDP-MurNAc + NAD <-> NADH + H+ + UDP-N-acetylglucosamine enolpyruvate  (cytosol)
   Genes: era:ERE_22910

17. Udp-N-Acetylglucosamine Hydro-Lyase (Inverting; Udp-2-Acetamido-2,6-Dideoxy-Beta-L-Arabino-Hexos-4-Ulose-Forming), EC 4.2.1.115
   UDP-N-acetylglucosamine -> UDP-2-acetamido-2,6-dideoxy-beta-L-arabino-4-hexulose + H2O  (cytosol)
   Genes: plen:EIM92_21070

18. UDP-N-acetyl-D-glucosamine 2-epimerase, EC 5.1.3.14
   UDP-N-acetylglucosamine <-> UDP-N-acetyl-D-mannosamine  (cytosol)

19. CTP:N-acetylneuraminate cytidylyltransferase, EC 2.7.7.43
   5-acetamido-3,5-dideoxy-D-glycero-beta-D-galacto-non-2-ulopyranosonate + CTP -> CMP-N-acetylneuraminate + PPi + H+  (cytosol)
   Genes: mix:AB663_000206

20. Ctp:N-Glycoloylneuraminate Cytidylyltransferase, EC 2.7.7.43
   NeuNGc + CTP -> CMP-NeuNGc + PPi + H+  (cytosol)
   Genes: mix:AB663_000206

Subsystem: Amino sugar and nucleotide sugar metabolism